One subsystem of SRR9275565.asm1 (Gibbons-Lab/2021_microbiome_course_data), a genome-scale metabolic model of an organism or community that the file does not name: 3 reactions and 2 genes.
The model file names no subsystems; reactions are grouped by the subsystem or pathway that their identifiers have in BiGG, VMH, KEGG or MetaCyc, so a group may be only a fragment of its pathway.

1. L-aspartate oxidase, EC 1.4.1.21
   L-Aspartate + NAD+ → 2 H+ + Iminoaspartate + NADH  (cytosol)
   Genes: k141_752_40

2. L-aspartate oxidase, EC 1.4.1.21
   L-Aspartate + NADP+ → 2 H+ + Iminoaspartate + NADPH  (cytosol)
   Genes: k141_752_40

3. NAPRTase (rev), EC 2.4.2.11
   H+ + Nicotinate + 5-Phospho-alpha-D-ribose 1-diphosphate ⇌ Nicotinate D-ribonucleotide + Diphosphate  (cytosol)
   Genes: k141_889_10

Genes: k141_752_40, k141_889_10

Subsystem: Nicotinate and nicotinamide metabolism